iRC1080 (opencobra/m_model_collection): Purine metabolism
Organism: an organism or community that the file does not name
40 reactions and 49 genes.
The model file names no subsystems; reactions are grouped by the subsystem or pathway that their identifiers have in BiGG, VMH, KEGG or MetaCyc, so a group may be only a fragment of its pathway.

1. ATP:adenylylsulfate 3'-phosphotransferase, chloroplast, EC 2.7.1.25
   Adenosine 5'-phosphosulfate + ATP → H+ + 3'-Phosphoadenylyl sulfate + ADP  (chloroplast)
   Genes: CRv4_Au5.s16.g6603.t1 [CRv4_Au5_DOT_s16_DOT_g6603_DOT_t1]

2. ATP:adenylylsulfate 3'-phosphotransferase, mitochondria, EC 2.7.1.25
   Adenosine 5'-phosphosulfate + ATP → ADP + H+ + 3'-Phosphoadenylyl sulfate  (mitochondria)
   Genes: CRv4_Au5.s16.g6603.t1 [CRv4_Au5_DOT_s16_DOT_g6603_DOT_t1]

3. ADP:ATP adenylyltransferase, EC 2.7.7.53
   ATP + H+ + ADP → P1,P4-Bis(5'-adenosyl) tetraphosphate + Phosphate  (nucleus)
   Genes: CRv4_Au5.s16.g6038.t1 [CRv4_Au5_DOT_s16_DOT_g6038_DOT_t1]

4. bis(5'-nucleosyl)-tetraphosphatase (symmetrical), EC 3.6.1.41
   P1,P4-Bis(5'-adenosyl) tetraphosphate + H2O → 2 ADP + 2 H+  (nucleus)
   Genes: CRv4_Au5.s1.g1601.t1 [CRv4_Au5_DOT_s1_DOT_g1601_DOT_t1]

5. adenylate cyclase, nucleus, EC 4.6.1.1
   ATP → cAMP + Diphosphate  (nucleus)
   Genes: CRv4_Au5.s1.g2037.t1 [CRv4_Au5_DOT_s1_DOT_g2037_DOT_t1]

6. adenosine 3',5'-phosphate 5'-nucleotidohydrolase, nucleus, EC 3.1.4.17, 3.1.4.53
   cAMP + H2O → AMP + H+  (nucleus)
   Genes: CRv4_Au5.s12.g3057.t1 [CRv4_Au5_DOT_s12_DOT_g3057_DOT_t1] or CRv4_Au5.s12.g3265.t1 [CRv4_Au5_DOT_s12_DOT_g3265_DOT_t1] or CRv4_Au5.s14.g5412.t1 [CRv4_Au5_DOT_s14_DOT_g5412_DOT_t1] or CRv4_Au5.s14.g5413.t1 [CRv4_Au5_DOT_s14_DOT_g5413_DOT_t1] or CRv4_Au5.s14.g5413.t2 [CRv4_Au5_DOT_s14_DOT_g5413_DOT_t2] or CRv4_Au5.s15.g6002.t1 [CRv4_Au5_DOT_s15_DOT_g6002_DOT_t1] or CRv4_Au5.s7.g14281.t1 [CRv4_Au5_DOT_s7_DOT_g14281_DOT_t1] or CRv4_Au5.s18.g7954.t1 [CRv4_Au5_DOT_s18_DOT_g7954_DOT_t1]

7. adenylosuccinate synthase, chloroplast, EC 6.3.4.4
   IMP + GTP + L-Aspartate → 3 H+ + Phosphate + N6-(1,2-Dicarboxyethyl)-AMP + GDP  (chloroplast)
   Genes: CRv4_Au5.s17.g7726.t1 [CRv4_Au5_DOT_s17_DOT_g7726_DOT_t1]

8. dGTP:pyruvate 2-O-phosphotransferase, cytosol, EC 2.7.1.40
   Phosphoenolpyruvate + H+ + dGDP → Pyruvate + dGTP  (cytosol)
   Genes: CRv4_Au5.s12.g3734.t1 [CRv4_Au5_DOT_s12_DOT_g3734_DOT_t1] or CRv4_Au5.s2.g9759.t1 [CRv4_Au5_DOT_s2_DOT_g9759_DOT_t1]

9. dGTP:pyruvate 2-O-phosphotransferase, mitochondria, EC 2.7.1.40
   dGDP + Phosphoenolpyruvate + 2 H+ → dGTP + Pyruvate  (mitochondria)
   Genes: CRv4_Au5.s12.g3734.t1 [CRv4_Au5_DOT_s12_DOT_g3734_DOT_t1] or CRv4_Au5.s2.g9759.t1 [CRv4_Au5_DOT_s2_DOT_g9759_DOT_t1]

10. APS:ATP adenylyltransferase, EC 2.7.7.53
   ATP + Adenosine 5'-phosphosulfate → P1,P4-Bis(5'-adenosyl) tetraphosphate + Sulfate  (nucleus)
   Genes: CRv4_Au5.s16.g6038.t1 [CRv4_Au5_DOT_s16_DOT_g6038_DOT_t1]

11. ATP:AMP phosphotransferase, chloroplast, EC 2.7.4.3
   AMP + ATP → 2 ADP  (chloroplast)
   Genes: CRv4_Au5.s12.g2970.t1 [CRv4_Au5_DOT_s12_DOT_g2970_DOT_t1] or CRv4_Au5.s2.g8436.t1 [CRv4_Au5_DOT_s2_DOT_g8436_DOT_t1] or CRv4_Au5.s8.g15005.t1 [CRv4_Au5_DOT_s8_DOT_g15005_DOT_t1]

12. ATP:dAMP phosphotransferase, chloroplast, EC 2.7.4.11, 2.7.4.13, 2.7.4.3
   dAMP + ATP → dADP + ADP  (chloroplast)
   Genes: CRv4_Au5.s12.g2970.t1 [CRv4_Au5_DOT_s12_DOT_g2970_DOT_t1] or CRv4_Au5.s2.g8436.t1 [CRv4_Au5_DOT_s2_DOT_g8436_DOT_t1] or CRv4_Au5.s8.g15005.t1 [CRv4_Au5_DOT_s8_DOT_g15005_DOT_t1]

13. ATP:dAMP phosphotransferase, mitochondria, EC 2.7.4.11, 2.7.4.13, 2.7.4.3
   dAMP + ATP → dADP + ADP  (mitochondria)
   Genes: CRv4_Au5.s2.g8436.t1 [CRv4_Au5_DOT_s2_DOT_g8436_DOT_t1] or CRv4_Au5.s8.g15005.t1 [CRv4_Au5_DOT_s8_DOT_g15005_DOT_t1]

14. dATP:pyruvate 2-O-phosphotransferase, EC 2.7.1.40
   dADP + Phosphoenolpyruvate + H+ → dATP + Pyruvate  (mitochondria)
   Genes: CRv4_Au5.s12.g3734.t1 [CRv4_Au5_DOT_s12_DOT_g3734_DOT_t1] or CRv4_Au5.s2.g9759.t1 [CRv4_Au5_DOT_s2_DOT_g9759_DOT_t1]

15. ATP:dGDP phosphotransferase, mitochondria, EC 2.7.4.6
   ATP + dGDP + H+ → ADP + dGTP  (mitochondria)
   Genes: CRv4_Au5.s26.g9990.t1 [CRv4_Au5_DOT_s26_DOT_g9990_DOT_t1]

16. ATP:GDP phosphotransferase, mitochondria, EC 2.7.4.6
   GDP + ATP + H+ → GTP + ADP  (mitochondria)
   Genes: CRv4_Au5.s26.g9990.t1 [CRv4_Au5_DOT_s26_DOT_g9990_DOT_t1]

17. ATP phosphohydrolase, mitochondria, EC 3.6.1.15, 3.6.1.3, 3.6.1.5
   ATP + H2O → ADP + H+ + Phosphate  (mitochondria)
   Genes: CRv4_Au5.s1.g1728.t1 [CRv4_Au5_DOT_s1_DOT_g1728_DOT_t1] or CRv4_Au5.s6.g12868.t1 [CRv4_Au5_DOT_s6_DOT_g12868_DOT_t1]

18. bis(5'-adenosyl)-triphosphatase, EC 3.6.1.29
   P1,P3-Bis(5'-adenosyl) triphosphate + H2O → ADP + AMP + 2 H+  (nucleus)
   Genes: CRv4_Au5.s6.g12858.t1 [CRv4_Au5_DOT_s6_DOT_g12858_DOT_t1] or CRv4_Au5.s22.g9847.t1 [CRv4_Au5_DOT_s22_DOT_g9847_DOT_t1]

19. Guanosine 3'-diphosphate 5'-triphosphate 5'-phosphohydrolase, EC 3.6.1.11, 3.6.1.40
   H2O + Guanosine 3'-diphosphate 5'-triphosphate ⇌ Phosphate + 2 H+ + Guanosine 3',5'-bis(diphosphate)  (cytosol)
   Genes: CRv4_Au5.s10.g376.t1 [CRv4_Au5_DOT_s10_DOT_g376_DOT_t1]

20. GMP:diphosphate 5-phospho-alpha-D-ribosyltransferase, EC 2.4.2.22, 2.4.2.7, 2.4.2.8
   Guanine + 5-Phospho-alpha-D-ribose 1-diphosphate + H+ ⇌ Diphosphate + GMP  (cytosol)
   Genes: CRv4_Au5.s17.g7138.t1 [CRv4_Au5_DOT_s17_DOT_g7138_DOT_t1] or CRv4_Au5.s17.g7207.t1 [CRv4_Au5_DOT_s17_DOT_g7207_DOT_t1] or CRv4_Au5.s3.g11336.t1 [CRv4_Au5_DOT_s3_DOT_g11336_DOT_t1] or CRv4_Au5.s8.g14643.t1 [CRv4_Au5_DOT_s8_DOT_g14643_DOT_t1]

21. GMP-5'-nucleotidase, EC 3.1.3.5
   H2O + GMP → Phosphate + H+ + Guanosine  (cytosol)
   Genes: CRv4_Au5.s10.g777.t1 [CRv4_Au5_DOT_s10_DOT_g777_DOT_t1] or CRv4_Au5.s13.g4526.t1 [CRv4_Au5_DOT_s13_DOT_g4526_DOT_t1]

22. GTP:pyruvate 2-O-phosphotransferase, mitochondria, EC 2.7.1.40
   GDP + Phosphoenolpyruvate + 2 H+ → GTP + Pyruvate  (mitochondria)
   Genes: CRv4_Au5.s12.g3734.t1 [CRv4_Au5_DOT_s12_DOT_g3734_DOT_t1] or CRv4_Au5.s2.g9759.t1 [CRv4_Au5_DOT_s2_DOT_g9759_DOT_t1]

23. guanylate cyclase, EC 4.6.1.1, 4.6.1.2
   GTP → Diphosphate + H+ + 3',5'-Cyclic GMP  (cytosol)
   Genes: CRv4_Au5.s1.g2037.t1 [CRv4_Au5_DOT_s1_DOT_g2037_DOT_t1] or CRv4_Au5.s16.g6042.t1 [CRv4_Au5_DOT_s16_DOT_g6042_DOT_t1] or CRv4_Au5.s7.g13848.t1 [CRv4_Au5_DOT_s7_DOT_g13848_DOT_t1] or CRv4_Au5.s7.g13857.t1 [CRv4_Au5_DOT_s7_DOT_g13857_DOT_t1] or CRv4_Au5.s7.g14405.t1 [CRv4_Au5_DOT_s7_DOT_g14405_DOT_t1] or CRv4_Au5.s9.g15223.t1 [CRv4_Au5_DOT_s9_DOT_g15223_DOT_t1] or CRv4_Au5.s9.g15248.t1 [CRv4_Au5_DOT_s9_DOT_g15248_DOT_t1]

24. Guanosine 3',5'-cyclic phosphate 5'-nucleotidohydrolase, EC 3.1.4.17, 3.1.4.35
   H2O + 3',5'-Cyclic GMP → GMP  (cytosol)
   Genes: CRv4_Au5.s12.g3057.t1 [CRv4_Au5_DOT_s12_DOT_g3057_DOT_t1] or CRv4_Au5.s12.g3058.t1 [CRv4_Au5_DOT_s12_DOT_g3058_DOT_t1] or CRv4_Au5.s14.g5412.t1 [CRv4_Au5_DOT_s14_DOT_g5412_DOT_t1] or CRv4_Au5.s14.g5413.t1 [CRv4_Au5_DOT_s14_DOT_g5413_DOT_t1] or CRv4_Au5.s14.g5413.t2 [CRv4_Au5_DOT_s14_DOT_g5413_DOT_t2] or CRv4_Au5.s15.g6002.t1 [CRv4_Au5_DOT_s15_DOT_g6002_DOT_t1] or CRv4_Au5.s18.g7954.t1 [CRv4_Au5_DOT_s18_DOT_g7954_DOT_t1]

25. guanylate cyclase, nucleus, EC 4.6.1.1, 4.6.1.2
   GTP → 3',5'-Cyclic GMP + Diphosphate + H+  (nucleus)
   Genes: CRv4_Au5.s1.g2037.t1 [CRv4_Au5_DOT_s1_DOT_g2037_DOT_t1] or CRv4_Au5.s16.g6042.t1 [CRv4_Au5_DOT_s16_DOT_g6042_DOT_t1] or CRv4_Au5.s7.g13848.t1 [CRv4_Au5_DOT_s7_DOT_g13848_DOT_t1] or CRv4_Au5.s7.g13857.t1 [CRv4_Au5_DOT_s7_DOT_g13857_DOT_t1] or CRv4_Au5.s7.g14405.t1 [CRv4_Au5_DOT_s7_DOT_g14405_DOT_t1] or CRv4_Au5.s9.g15223.t1 [CRv4_Au5_DOT_s9_DOT_g15223_DOT_t1] or CRv4_Au5.s9.g15248.t1 [CRv4_Au5_DOT_s9_DOT_g15248_DOT_t1]

26. IMP dehydrogenase, mitochondria, EC 1.1.1.205
   IMP + NAD+ + H2O → NADH + Xanthosine 5'-phosphate + H+  (mitochondria)
   Genes: CRv4_Au5.s14.g5347.t1 [CRv4_Au5_DOT_s14_DOT_g5347_DOT_t1]

27. GMP synthase, mitochondria, EC 6.3.5.2
   Ammonium + ATP + Xanthosine 5'-phosphate → AMP + 4 H+ + Diphosphate + GMP  (mitochondria)
   Genes: CRv4_Au5.s2.g8657.t1 [CRv4_Au5_DOT_s2_DOT_g8657_DOT_t1]

28. 3'-Phosphoadenylylsulfate:protein-tyrosine O-sulfotransferase
   3'-Phosphoadenylyl sulfate + L-Tyrosine → Protein L-tyrosine sulfate + Adenosine 3',5'-bisphosphate  (cytosol)
   Genes: CRv4_Au5.s10.g939.t1 [CRv4_Au5_DOT_s10_DOT_g939_DOT_t1]

29. phosphoribosylamine---glycine ligase, chloroplast, EC 6.3.4.13
   Glycine + 5-Phospho-beta-D-ribosylamine + ATP → H+ + N1-(5-Phospho-D-ribosyl)glycinamide + Phosphate + ADP  (chloroplast)
   Genes: CRv4_Au5.s31.g11379.t1 [CRv4_Au5_DOT_s31_DOT_g11379_DOT_t1]

30. phosphoribosylaminoimidazole carboxylase, cytosol, EC 4.1.1.21
   CO2 + 5-amino-1-(5-phospho-D-ribosyl)imidazole ⇌ 5-amino-1-(5-phospho-D-ribosyl)imidazole-4-carboxylate + 2 H+  (cytosol)
   Genes: CRv4_Au5.s12.g3139.t1 [CRv4_Au5_DOT_s12_DOT_g3139_DOT_t1]

31. phosphoribosylformylglycinamidine synthase, chloroplast, EC 6.3.5.3
   H2O + L-Glutamine + N2-Formyl-N1-(5-phospho-D-ribosyl)glycinamide + ATP → H+ + Phosphate + L-Glutamate + 2-(Formamido)-N1-(5-phospho-D-ribosyl)acetamidine + ADP  (chloroplast)
   Genes: CRv4_Au5.s8.g14760.t1 [CRv4_Au5_DOT_s8_DOT_g14760_DOT_t1]

32. phosphoribosylformylglycinamidine cyclo-ligase, chloroplast, EC 6.3.3.1
   2-(Formamido)-N1-(5-phospho-D-ribosyl)acetamidine + ATP → H+ + Phosphate + 5-amino-1-(5-phospho-D-ribosyl)imidazole + ADP  (chloroplast)
   Genes: CRv4_Au5.s7.g13810.t1 [CRv4_Au5_DOT_s7_DOT_g13810_DOT_t1]

33. phosphoribosylaminoimidazole carboxylase, chloroplast, EC 4.1.1.21
   CO2 + 5-amino-1-(5-phospho-D-ribosyl)imidazole ⇌ H+ + 5-amino-1-(5-phospho-D-ribosyl)imidazole-4-carboxylate  (chloroplast)
   Genes: CRv4_Au5.s12.g3139.t1 [CRv4_Au5_DOT_s12_DOT_g3139_DOT_t1]

34. phosphoribosylaminoimidazolesuccinocarboxamide synthase, chloroplast, EC 6.3.2.6
   5-amino-1-(5-phospho-D-ribosyl)imidazole-4-carboxylate + L-Aspartate + ATP → H+ + (S)-2-[5-Amino-1-(5-phospho-D-ribosyl)imidazole-4-carboxamido]succinate + Phosphate + ADP  (chloroplast)
   Genes: CRv4_Au5.s19.g8104.t1 [CRv4_Au5_DOT_s19_DOT_g8104_DOT_t1]

35. ureidoglycine aminohydrolase, EC 3.5.3.9
   H+ + H2O + Ureidoglycine ⇌ Ammonium + (-)-Ureidoglycolate  (mitochondria)
   Genes: CRv4_Au5.s13.g4678.t1 [CRv4_Au5_DOT_s13_DOT_g4678_DOT_t1]

36. allantoate amidinohydrolase, EC 3.5.3.4
   Allantoate + H+ + H2O ⇌ Urea + (-)-Ureidoglycolate  (mitochondria)

37. urate oxidase, EC 1.7.3.3
   Urate + O2 + H2O → 5-Hydroxyisourate + H+ + Hydrogen peroxide  (mitochondria)
   Genes: CRv4_Au5.s12.g3172.t1 [CRv4_Au5_DOT_s12_DOT_g3172_DOT_t1]

38. hydroxyisourate hydrolase, EC 3.5.2.17
   5-Hydroxyisourate + H2O → 5-Hydroxy-2-oxo-4-ureido-2,5-dihydro-1H-imidazole-5-carboxylate  (mitochondria)
   Genes: CRv4_Au5.s17.g7762.t1 [CRv4_Au5_DOT_s17_DOT_g7762_DOT_t1]

39. allantoin synthetase
   5-Hydroxy-2-oxo-4-ureido-2,5-dihydro-1H-imidazole-5-carboxylate → H+ + Allantoin + CO2  (mitochondria)

40. (S)(+)-allantoin amidohydrolase, EC 3.5.2.5
   H2O + H+ + Allantoin → Allantoate  (mitochondria)
   Genes: CRv4_Au5.s13.g4902.t1 [CRv4_Au5_DOT_s13_DOT_g4902_DOT_t1]